AGORA2 Escherichia coli KTE146: ROS detoxification
Organism: Escherichia coli KTE146
3 reactions and 8 genes.

1. Superoxide Dismutase, EC 1.15.1.1
   2 H+ + 2 superoxide => Hydrogen peroxide + O2  (cytosol)
   Genes: A311_RS00370 or A311_RS12955 or A311_RS13005 or WP_001296937.1
   KEGG R00275; MetaNetX MNXR104498

2. hydrogen peroxide reductase (thioredoxin), EC 1.11.1.7
   Hydrogen peroxide + Reduced thioredoxin => 2 H2O + Oxidized thioredoxin  (cytosol)
   Genes: WP_001603806.1 or A311_RS00975
   MetaNetX MNXR84323

3. Hydrogen-Peroxide:Hydrogen-Peroxide Oxidoreductase Ec:1.11.1.6
   2 Hydrogen peroxide => 2 H2O + O2  (cytosol)
   Genes: (A311_RS00180 or A311_RS12585) or (A311_RS12585 or A311_RS00180)
   MetaNetX MNXR1045

Genes: A311_RS00370, A311_RS12955, A311_RS13005, WP_001296937.1, WP_001603806.1, A311_RS00975, A311_RS00180, A311_RS12585